AGORA 1.03 Corynebacterium ammoniagenes DSM 20306: Phenylalanine metabolism
Organism: Corynebacterium ammoniagenes DSM 20306
19 reactions and 20 genes.

1. 3-hydroxycinnamate hydroxylase, EC 1.14.13.127
   3-hydroxycinnamic acid + proton + Nicotinamide adenine dinucleotide - reduced + O2 => 2,3-dihydroxicinnamic acid + Water + Nicotinamide adenine dinucleotide  (cytosol)
   Genes: g.2775.peg.667

2. 2,3-dihydroxycinnamate 1,2-dioxygenase, EC 1.13.11.16
   2,3-dihydroxicinnamic acid + O2 => proton + 2-hydroxy-6-ketononatrienedioate  (cytosol)
   Genes: g.2775.peg.76

3. 3-(3-hydroxy-phenyl)propionate hydroxylase, EC 1.14.13.127
   3-(3-hydroxy-phenyl)propionate + proton + Nicotinamide adenine dinucleotide - reduced + O2 => 3-(2,3-Dihydroxyphenyl)propanoate + Water + Nicotinamide adenine dinucleotide  (cytosol)
   Genes: g.2775.peg.667

4. 2,3-dihydroxypheylpropionate 1,2-dioxygenase, EC 1.13.11.16
   3-(2,3-Dihydroxyphenyl)propanoate + O2 => proton + 2-Hydroxy-6-oxonona-2,4-diene-1,9-dioate  (cytosol)
   Genes: g.2775.peg.76

5. 3-deoxy-D-arabino-heptulosonate 7-phosphate synthetase, EC 2.5.1.54
   D-Erythrose 4-phosphate + Water + Phosphoenolpyruvate => 2-Dehydro-3-deoxy-D-arabino-heptonate 7-phosphate + hydrogenphosphate  (cytosol)
   Genes: g.2775.peg.2466 and unknown gene and g.2775.peg.1428

6. 3-dehydroquinate synthase, EC 4.2.3.4
   2-Dehydro-3-deoxy-D-arabino-heptonate 7-phosphate => 3-Dehydroquinate + hydrogenphosphate  (cytosol)
   Genes: g.2775.peg.1707

7. 3-dehydroquinate dehydratase, irreversible, EC 4.2.1.10
   3-Dehydroquinate => 3-Dehydroshikimate + Water  (cytosol)
   Genes: g.2775.peg.1170

8. shikimate dehydrogenase, EC 1.1.1.25, 1.1.1.282
   3-Dehydroshikimate + proton + Nicotinamide adenine dinucleotide phosphate - reduced <=> Nicotinamide adenine dinucleotide phosphate + Shikimate  (cytosol)
   Genes: g.2775.peg.1148 or g.2775.peg.1460

9. shikimate kinase, EC 2.7.1.71
   ATP + Shikimate => ADP + proton + Shikimate 5-phosphate  (cytosol)
   Genes: 649754.3.peg.312

10. 3-phosphoshikimate 1-carboxyvinyltransferase, EC 2.5.1.19
   Phosphoenolpyruvate + Shikimate 5-phosphate <=> 5-O-(1-Carboxyvinyl)-3-phosphoshikimate + hydrogenphosphate  (cytosol)
   Genes: 649754.3.peg.1251

11. chorismate synthase, EC 4.2.3.5
   5-O-(1-Carboxyvinyl)-3-phosphoshikimate => chorismate + hydrogenphosphate  (cytosol)
   Genes: 649754.3.peg.311

12. chorismate mutase, EC 5.4.99.5
   chorismate => Prephenate  (cytosol)
   Genes: 649754.3.peg.754

13. L-arogenate:2-oxoglutarate aminotransferase
   L-Arogenate + Oxaloacetate <=> L-aspartate(1-) + Prephenate  (cytosol)
   Genes: 649754.3.peg.1007 or 649754.3.peg.1478 or 649754.3.peg.2281 or 649754.3.peg.83

14. prephenate dehydratase, EC 4.2.1.51, 4.2.1.91
   proton + Prephenate => carbon dioxide + Water + keto-phenylpyruvate  (cytosol)
   Genes: 649754.3.peg.1539

15. Phenylalanine Transaminase, EC 2.6.1.1, 2.6.1.5, 2.6.1.57
   2-Oxoglutarate + L-phenylalanine <=> L-glutamate(1-) + keto-phenylpyruvate  (cytosol)
   Genes: 649754.3.peg.83 or 649754.3.peg.1007

16. Phenylpyruvate:Oxygen Oxidoreductase (Hydroxylating, Decarboxylating), EC 1.13.11.27
   O2 + keto-phenylpyruvate => 2-Hydroxyphenylacetate + carbon dioxide  (cytosol)
   Genes: g.2775.peg.1119 or g.2775.peg.1119

17. 4-hydroxy-2-oxopentanoate aldolase, EC 4.1.2, 4.1.2.n4, 4.1.3.39
   4-Hydroxy-2-oxopentanoate => acetaldehyde + pyruvate  (cytosol)
   Genes: g.2775.peg.197 or g.2775.peg.197

18. Melilotate 3-monooxygenase
   proton + Melilotate + Nicotinamide adenine dinucleotide - reduced + O2 => 3-(2,3-Dihydroxyphenyl)propanoate + Water + Nicotinamide adenine dinucleotide  (cytosol)
   Genes: g.2775.peg.667

19. L-Phenylalanine Carboxy-Lyase, EC 4.1.1.28, 4.1.1.53
   proton + L-phenylalanine => carbon dioxide + 2-phenylethanaminium  (cytosol)
   Genes: g.2775.peg.202

Genes: g.2775.peg.667, 649754.3.peg.754, 649754.3.peg.311, g.2775.peg.2466, g.2775.peg.1428, g.2775.peg.76, g.2775.peg.1707, g.2775.peg.1170, g.2775.peg.197, 649754.3.peg.1007, 649754.3.peg.1478, 649754.3.peg.2281, 649754.3.peg.83, g.2775.peg.202, 649754.3.peg.1539, g.2775.peg.1119, 649754.3.peg.1251, g.2775.peg.1148, g.2775.peg.1460, 649754.3.peg.312